Vitamin B12 metabolism in Enterobacter nov ERR2221350
Subsystem of AGORA2 Enterobacter nov ERR2221350, a genome-scale metabolic model of Enterobacter nov ERR2221350, version 2.01. It holds 27 reactions and 20 genes.

1. Cobinamide adenyltransferase (CBIAT), EC 2.5.1.17
   ATP + Cobinamide + H+ <-> Adenosyl cobinamide + triphosphate(5-)  (cytosol)
   Genes: ERR2221350.contigs.RAST.CDS.3424 or ERR2221350.contigs.RAST.CDS.4241

2. Adenosyl cobinamide kinase (ADOCBIK), EC 2.7.1.156
   Adenosyl cobinamide + ATP -> Adenosyl cobinamide phosphate + ADP + H+  (cytosol)
   Genes: ERR2221350.contigs.RAST.CDS.3106 or ERR2221350.contigs.RAST.CDS.4402

3. Adenosyl cobinamide phosphate guanyltransferase (ACBIPGT), EC 2.7.1.156
   Adenosyl cobinamide phosphate + GTP + H+ -> Adenosine-GDP-cobinamide + Diphosphate  (cytosol)
   Genes: ERR2221350.contigs.RAST.CDS.3106 or ERR2221350.contigs.RAST.CDS.4402

4. Adenosylcobalamin 5-phosphate synthase (ADOCBLS), EC 3.1.3.73
   Adenosine-GDP-cobinamide + N1-(alpha-D-ribosyl)-5,6-dimethylbenzimidazole -> Adenosylcobalamin + GMP + H+  (cytosol)
   Genes: ERR2221350.contigs.RAST.CDS.4403

5. Adenosyl cobinamide kinase (GTP) (ADOCBIK2), EC 2.7.1.156
   Adenosyl cobinamide + GTP -> Adenosyl cobinamide phosphate + GDP + H+  (cytosol)
   Genes: ERR2221350.contigs.RAST.CDS.3106 or ERR2221350.contigs.RAST.CDS.4402

6. NADH cobIIalamin oxidoreductase (CBL2D), EC 1.16.1.4
   2 Cob(I)alamin + H+ + NAD+ <-> 2 Cob(II)alamin + NADH  (cytosol)
   Genes: ERR2221350.contigs.RAST.CDS.3142

7. cobaltochelatase (COCHL), EC 6.6.1.2
   ATP + Co2+ + H2O + Hydrogenobyrinate a,c diamide -> ADP + Cob(II)yrinate a,c diamide + 3 H+ + phosphate  (cytosol)
   Genes: ERR2221350.contigs.RAST.CDS.5608

8. precorrin-8X methylmutase (CPC8MM), EC 5.4.1.2
   cobalt-precorrin 8 <-> Cobyrinate  (cytosol)
   Genes: ERR2221350.contigs.RAST.CDS.3121

9. Oxygen Independent coproporphyrinogen-III oxidase (CPPPGO2), EC 1.3.99.22
   2 S-Adenosyl-L-methionine + Coproporphyrinogen III -> 2 CO2 + 2 5-Deoxyadenosine + 2 L-methionine + Protoporphyrinogen IX  (cytosol)
   Genes: ERR2221350.contigs.RAST.CDS.1057

10. protoporphyrinogen oxidase (anaerobic) (PPPGO3), EC 1.3.3.4
   3 Fumarate + Protoporphyrinogen IX -> Protoporphyrin + 3 Succinate  (cytosol)
   Genes: ERR2221350.contigs.RAST.CDS.3733

11. cob(I)yrinic acid a,c-diamide adenosyltransferase (CYRDAAT), EC 2.5.1.17
   ATP + Cob(I)yrinate a,c diamide + H+ -> Adenosyl cobyrinate diamide + triphosphate(5-)  (cytosol)
   Genes: ERR2221350.contigs.RAST.CDS.4241 or ERR2221350.contigs.RAST.CDS.3424

12. adenosylcobyric acid synthase (glutamine-hydrolysing) (ADCYRS), EC 6.3.5.10
   Adenosyl cobyrinate diamide + 4 ATP + 4 L-glutamine + 4 H2O -> adenosyl-cobyric acid + 4 ADP + 4 L-glutamate + 4 H+ + 4 phosphate  (cytosol)
   Genes: ERR2221350.contigs.RAST.CDS.3107

13. adenosylcobinamide-phosphate synthase (ADCPS1), EC 6.3.1.10
   adenosyl-cobyric acid + 1-Aminopropan-2-ol + ATP -> Adenosyl cobinamide + ADP + H+ + phosphate  (cytosol)
   Genes: ERR2221350.contigs.RAST.CDS.3122

14. adenosylcobinamide-phosphate synthase (ADCPS2), EC 6.3.1.10
   adenosyl-cobyric acid + D-1-Aminopropan-2-ol O-phosphate + ATP -> Adenosyl cobinamide phosphate + ADP + H+ + phosphate  (cytosol)
   Genes: ERR2221350.contigs.RAST.CDS.3122

15. precorrin-3B C17-methyltransferase (PC17M), EC 2.1.1.131
   S-Adenosyl-L-methionine + Precorrin 3B -> S-Adenosyl-L-homocysteine + 3 H+ + Precorrin 4  (cytosol)
   Genes: ERR2221350.contigs.RAST.CDS.3115

16. S adenosyl L methionine precorrin 1 C methyltransferase (P1CM)
   S-Adenosyl-L-methionine + Precorrin 1 <-> S-Adenosyl-L-homocysteine + dihydrosirohydrochlorin  (cytosol)
   Genes: ERR2221350.contigs.RAST.CDS.2372 or ERR2221350.contigs.RAST.CDS.3042

17. S adenosyl L methionine uroporphyrinogen III C methyltransferase (UPP3MT3)
   S-Adenosyl-L-methionine + Uroporphyrinogen III <-> S-Adenosyl-L-homocysteine + H+ + Precorrin 1  (cytosol)
   Genes: ERR2221350.contigs.RAST.CDS.3042 or ERR2221350.contigs.RAST.CDS.2372

18. precorrin-2 C20-methyltransferase (PC20M), EC 2.1.1.130
   S-Adenosyl-L-methionine + dihydrosirohydrochlorin -> S-Adenosyl-L-homocysteine + H+ + Precorrin 3 A  (cytosol)
   Genes: ERR2221350.contigs.RAST.CDS.3112

19. precorrin-4 C11-methyltransferase (PC11M), EC 2.1.1.133
   S-Adenosyl-L-methionine + Precorrin 4 -> S-Adenosyl-L-homocysteine + H+ + Precorrin 5  (cytosol)
   Genes: ERR2221350.contigs.RAST.CDS.3117

20. precorrin-8X methylmutase (PC8XM), EC 5.4.1.2
   H+ + Precorrin 8 -> Hydrogenobyrinate  (cytosol)
   Genes: ERR2221350.contigs.RAST.CDS.3121

21. alpha-ribazole 5-phosphate phosphatase (RZ5PP), EC 3.1.3.-
   N1-(5-Phospho-alpha-D-ribosyl)-5,6-dimethylbenzimidazole + H2O -> phosphate + N1-(alpha-D-ribosyl)-5,6-dimethylbenzimidazole  (cytosol)
   Genes: ERR2221350.contigs.RAST.CDS.4164

22. sirohydrochlorin cobaltochelatase, irreversible (SHCHCC2), EC 4.99.1.3
   Co2+ + sirohydrochlorin -> cobalt-precorrin 2 + H+  (cytosol)
   Genes: ERR2221350.contigs.RAST.CDS.3113

23. precorrin-2 C20-methyltransferase (CPC2MT), EC 2.1.1.130
   S-Adenosyl-L-methionine + cobalt-precorrin 2 -> S-Adenosyl-L-homocysteine + cobalt-precorrin 3 + H+  (cytosol)
   Genes: ERR2221350.contigs.RAST.CDS.3112

24. precorrin-3B C17-methyltransferase (CPC3MT), EC 2.1.1.131
   S-Adenosyl-L-methionine + cobalt-precorrin 3 -> S-Adenosyl-L-homocysteine + cobalt-precorrin 4  (cytosol)
   Genes: ERR2221350.contigs.RAST.CDS.3115

25. precorrin-4 C11-methyltransferase (CPC4MT), EC 2.1.1.133
   S-Adenosyl-L-methionine + cobalt-precorrin 4 -> S-Adenosyl-L-homocysteine + cobalt-precorrin 5 + H+  (cytosol)
   Genes: ERR2221350.contigs.RAST.CDS.3117

26. sirohydrochlorin ferrochelatase (SHCHF), EC 2.1.1.107, 1.3.1.76, 4.99.1.4
   Fe2+ + sirohydrochlorin -> 3 H+ + Siroheme  (cytosol)
   Genes: ERR2221350.contigs.RAST.CDS.2372 or ERR2221350.contigs.RAST.CDS.3113 or ERR2221350.contigs.RAST.CDS.3042

27. threonine-phosphate decarboxylase (THRPD), EC 4.1.1.81
   H+ + L-Threonine O-3-phosphate -> D-1-Aminopropan-2-ol O-phosphate + CO2  (cytosol)
   Genes: ERR2221350.contigs.RAST.CDS.3148

Genes: ERR2221350.contigs.RAST.CDS.3106, ERR2221350.contigs.RAST.CDS.4402, ERR2221350.contigs.RAST.CDS.3122, ERR2221350.contigs.RAST.CDS.3107, ERR2221350.contigs.RAST.CDS.4403, ERR2221350.contigs.RAST.CDS.3424, ERR2221350.contigs.RAST.CDS.4241, ERR2221350.contigs.RAST.CDS.3142, ERR2221350.contigs.RAST.CDS.5608, ERR2221350.contigs.RAST.CDS.3112, ERR2221350.contigs.RAST.CDS.3115, ERR2221350.contigs.RAST.CDS.3117, ERR2221350.contigs.RAST.CDS.3121, ERR2221350.contigs.RAST.CDS.1057, ERR2221350.contigs.RAST.CDS.2372, ERR2221350.contigs.RAST.CDS.3042, ERR2221350.contigs.RAST.CDS.3733, ERR2221350.contigs.RAST.CDS.4164, ERR2221350.contigs.RAST.CDS.3113, ERR2221350.contigs.RAST.CDS.3148